One subsystem of BiGGr 562_45686, a genome-scale metabolic model of Escherichia coli (genome 562.45686): 26 reactions and 21 genes.
The model file names no subsystems; reactions are grouped by the subsystem or pathway that their identifiers have in BiGG, VMH, KEGG or MetaCyc, so a group may be only a fragment of its pathway.

1. dihydroorotase, EC 3.5.2.3
   (S)-dihydroorotate + H2O <-> N-carbamoyl-L-aspartate(2-) + hydron  (cytosol)
   Genes: BEMMPKNA_02636

2. orotidine-5'-phosphate decarboxylase, EC 4.1.1.23
   hydron + orotidine 5'-phosphate(3-) -> CO2 + uridine 5'-monophosphate(2-)  (cytosol)
   Genes: BEMMPKNA_02431

3. GMP reductase, EC 1.7.1.7
   guanosine 5'-monophosphate(2-) + 2 hydron + NADPH(4-) -> IMP(2-) + NADP(3-) + ammonium  (cytosol)
   Genes: BEMMPKNA_03594

4. IMP cyclohydrolase, EC 2.1.2.3, 3.5.4.10
   H2O + IMP(2-) <-> 5-formamido-1-(5-phospho-D-ribosyl)imidazole-4-carboxamide(2-)  (cytosol)
   Genes: BEMMPKNA_04088

5. phosphoribosylaminoimidazolecarboxamide formyltransferase, EC 2.1.2.3
   (6R)-10-formyltetrahydrofolate(2-) + 5-amino-1-(5-phospho-D-ribosyl)imidazole-4-carboxamide(2-) <-> 5-formamido-1-(5-phospho-D-ribosyl)imidazole-4-carboxamide(2-) + (6S)-5,6,7,8-tetrahydrofolate(2-)  (cytosol)
   Genes: BEMMPKNA_04088

6. phosphoribosylglycinamide formyltransferase, EC 2.1.2.2
   (6R)-10-formyltetrahydrofolate(2-) + N(1)-(5-phospho-beta-D-ribosyl)glycinamide(1-) <-> N(2)-formyl-N(1)-(5-phospho-beta-D-ribosyl)glycinamide(2-) + hydron + (6S)-5,6,7,8-tetrahydrofolate(2-)  (cytosol)
   Genes: BEMMPKNA_01213

7. phosphoribosylformylglycinamidine synthase, EC 6.3.5.3
   ATP(4-) + N(2)-formyl-N(1)-(5-phospho-beta-D-ribosyl)glycinamide(2-) + L-glutamine + H2O -> ADP(3-) + 2-formamido-N(1)-(5-O-phosphonato-beta-D-ribosyl)acetamidine + L-glutamate(1-) + hydron + phosphate  (cytosol)
   Genes: BEMMPKNA_01140

8. phosphoribosylglycinamide synthase, EC 6.3.4.13
   ATP(4-) + glycine + 5-phospho-beta-D-ribosylaminium(1-) <-> ADP(3-) + N(1)-(5-phospho-beta-D-ribosyl)glycinamide(1-) + hydron + phosphate  (cytosol)
   Genes: BEMMPKNA_04089

9. GAR transformylase-T, EC 2.1.2, 2.1.2.-
   ATP(4-) + formate + N(1)-(5-phospho-beta-D-ribosyl)glycinamide(1-) -> ADP(3-) + N(2)-formyl-N(1)-(5-phospho-beta-D-ribosyl)glycinamide(2-) + hydron + phosphate  (cytosol)
   Genes: BEMMPKNA_01866

10. IMP dehydrogenase, EC 1.1.1.205
   H2O + IMP(2-) + NAD(1-) -> hydron + NADH(2-) + 5'-xanthylate(2-)  (cytosol)
   Genes: BEMMPKNA_01189

11. GMP synthase, EC 6.3.5.2
   ATP(4-) + L-glutamine + H2O + 5'-xanthylate(2-) -> adenosine 5'-monophosphate(2-) + L-glutamate(1-) + guanosine 5'-monophosphate(2-) + 2 hydron + diphosphate(3-)  (cytosol)
   Genes: BEMMPKNA_01190

12. adenylsuccinate lyase, EC 4.3.2.2
   N(6)-(1,2-dicarboxylatoethyl)-AMP(4-) <-> adenosine 5'-monophosphate(2-) + fumarate(2-)  (cytosol)
   Genes: BEMMPKNA_02566

13. adenylosuccinate lyase, EC 4.3.2.2
   SAICAR(4-) <-> 5-amino-1-(5-phospho-D-ribosyl)imidazole-4-carboxamide(2-) + fumarate(2-)  (cytosol)
   Genes: BEMMPKNA_02566

14. Fumarate dependent DHORD, EC 1.3.98.1
   (S)-dihydroorotate + fumarate(2-) -> orotate + succinate(2-)  (cytosol)

15. orotate phosphoribosyltransferase, EC 2.4.2.10
   orotidine 5'-phosphate(3-) + diphosphate(3-) <-> orotate + 5-O-phosphonato-alpha-D-ribofuranosyl diphosphate(5-)  (cytosol)
   Genes: BEMMPKNA_00075

16. glutamine phosphoribosyldiphosphate amidotransferase, EC 2.4.2.14
   L-glutamine + H2O + 5-O-phosphonato-alpha-D-ribofuranosyl diphosphate(5-) -> L-glutamate(1-) + diphosphate(3-) + 5-phospho-beta-D-ribosylaminium(1-)  (cytosol)
   Genes: BEMMPKNA_01392

17. GMP synthase, EC 6.3.5.2
   ATP(4-) + ammonium + 5'-xanthylate(2-) -> adenosine 5'-monophosphate(2-) + guanosine 5'-monophosphate(2-) + 2 hydron + diphosphate(3-)  (cytosol)
   Genes: BEMMPKNA_01190

18. adenylosuccinate synthase, EC 6.3.4.4
   L-aspartate(1-) + GTP(4-) + IMP(2-) -> N(6)-(1,2-dicarboxylatoethyl)-AMP(4-) + GDP(3-) + 2 hydron + phosphate  (cytosol)
   Genes: BEMMPKNA_03898

19. dihydroorotic acid (menaquinone-8)
   (S)-dihydroorotate + menaquinone-8 -> menaquinol-8 + orotate  (cytosol)
   Genes: BEMMPKNA_02745

20. phosphoribosylaminoimidazole carboxylase (mutase rxn), EC 5.4.99.18
   5-amino-1-(5-phosphonato-D-ribosyl)imidazole-4-carboxylate <-> 5-carboxylatoamino-1-(5-O-phosphonato-D-ribosyl)imidazole(3-)  (cytosol)
   Genes: BEMMPKNA_03190

21. dihydoorotic acid dehydrogenase (quinone8)
   (S)-dihydroorotate + ubiquinone-8 -> orotate + ubiquinol-8  (cytosol)
   Genes: BEMMPKNA_02745

22. CTP synthase (glutamine), EC 6.3.4.2
   ATP(4-) + L-glutamine + H2O + UTP(4-) -> ADP(3-) + CTP(4-) + L-glutamate(1-) + 2 hydron + phosphate  (cytosol)
   Genes: BEMMPKNA_00905

23. phosphoribosylaminoimidazolesuccinocarboxamide synthase, EC 6.3.2.6
   5-amino-1-(5-phosphonato-D-ribosyl)imidazole-4-carboxylate + L-aspartate(1-) + ATP(4-) -> SAICAR(4-) + ADP(3-) + hydron + phosphate  (cytosol)
   Genes: BEMMPKNA_01239

24. yUMP synthetase
   D-ribofuranose 5-phosphate(2-) + uracil <-> H2O + pseudouridine 5'-phosphate(2-)  (cytosol)
   Genes: BEMMPKNA_01540

25. pseudouridine kinase
   ATP(4-) + pseudouridine -> ADP(3-) + hydron + pseudouridine 5'-phosphate(2-)  (cytosol)
   Genes: BEMMPKNA_01539

26. Purine Nucleoside Phorphoramidase
   N(epsilon)-(5'-guanylyl)-N(alpha)-acetyl-L-lysine methyl ester(1-) + H2O -> guanosine 5'-monophosphate(2-) + N(alpha)-acetyl-L-lysine methyl ester(1+)  (cytosol)
   Genes: BEMMPKNA_02596

Genes: BEMMPKNA_02636, BEMMPKNA_02431, BEMMPKNA_02745, BEMMPKNA_00075, BEMMPKNA_04088, BEMMPKNA_01189, BEMMPKNA_03190, BEMMPKNA_02566, BEMMPKNA_00905, BEMMPKNA_03898, BEMMPKNA_01190, BEMMPKNA_01866, BEMMPKNA_01392, BEMMPKNA_03594, BEMMPKNA_01213, BEMMPKNA_04089, BEMMPKNA_01140, BEMMPKNA_01239, BEMMPKNA_01540, BEMMPKNA_01539, BEMMPKNA_02596

Subsystem: Purine and Pyrimidine Biosynthesis